TRANSPORT, EXTRACELLULAR in an organism or community that the file does not name (part 1 of 7)
Subsystem of iCHO2291_ec (LewisLabUCSD/iCHO3K), a genome-scale metabolic model of an organism or community that the file does not name. It holds 1346 reactions and 325 genes.

1. N1-Methylnicotinamide transport
   H2O [cytoplasm] + ATP(4-) [cytoplasm] + 1-methylnicotinamide [cytoplasm] -> proton [cytoplasm] + ADP(3-) [cytoplasm] + hydrogenphosphate [cytoplasm] + 1-methylnicotinamide [extracellular]

2. 24,25-Dihydroxyvitamin D2 transport from cytoplasm
   24R,25-Dihyoxyvitamin D2 [cytoplasm] -> 24R,25-Dihyoxyvitamin D2 [extracellular]

3. 24,25-Dihydroxyvitamin D3 transport from cytoplasm
   (24R)-24,25-dihydroxycalciol [cytoplasm] -> (24R)-24,25-dihydroxycalciol [extracellular]

4. xenobiotic transport
   4-nitrobenzene-1,2-diol [extracellular] <-> 4-nitrobenzene-1,2-diol [cytoplasm]

5. 25-hydroxyvitamin D2 transport from cytoplasm
   25-Hydroxyvitamin D2 [cytoplasm] <-> 25-Hydroxyvitamin D2 [extracellular]

6. 25-hydroxyvitamin D3 transport from cytoplasm
   Calcidiol; 25-Hydroxyvitamin D3 [cytoplasm] <-> Calcidiol; 25-Hydroxyvitamin D3 [extracellular]
   Genes: 100763450 or 100772030

7. 2-methylcitrate transport via diffusion
   2-methylcitrate(3-) [cytoplasm] <-> 2-methylcitrate(3-) [extracellular]

8. 3,4-Dihydroxyphenylethyleneglycol transport (diffusion)
   3,4-Dihydroxyphenylethyleneglycol [cytoplasm] <-> 3,4-Dihydroxyphenylethyleneglycol [extracellular]

9. 3,4-Dihydroxy-L-phenylalanine transport
   L-dopa [extracellular] <-> L-dopa [cytoplasm]
   Genes: 100774015

10. Transport of 3-(4-hydroxyphenyl)pyruvate
   3-(4-hydroxyphenyl)pyruvate [extracellular] <-> 3-(4-hydroxyphenyl)pyruvate [cytoplasm]

11. 3-amino-isobutyrate transport
   (S)-3-aminoisobutyric acid [cytoplasm] -> (S)-3-aminoisobutyric acid [extracellular]

12. 3MLDA extracellular transport via diffusion
   3-Methylimidazoleacetic acid [cytoplasm] <-> 3-Methylimidazoleacetic acid [extracellular]

13. Transport of 3-methyl-2-oxobutanoate
   3-methyl-2-oxobutanoate [extracellular] <-> 3-methyl-2-oxobutanoate [cytoplasm]

14. Transport of 3-methyl-2-oxopentanoate
   3-methyl-2-oxopentanoate [extracellular] <-> 3-methyl-2-oxopentanoate [cytoplasm]

15. xenobiotic transport
   4 hydroxy debrisoquine [extracellular] <-> 4 hydroxy debrisoquine [cytoplasm]

16. Transport of 4-methyl-2-oxopentanoate
   4-methyl-2-oxopentanoate [extracellular] <-> 4-methyl-2-oxopentanoate [cytoplasm]

17. 4-methylpentanal transport
   4-methylpentanal [cytoplasm] <-> 4-methylpentanal [extracellular]

18. xenobiotic transport
   4 hydroxy tolbutamide [extracellular] <-> 4 hydroxy tolbutamide [cytoplasm]

19. xenobiotic transport
   4-Nitrophenyl sulfate [extracellular] <-> 4-Nitrophenyl sulfate [cytoplasm]

20. xenobiotic transport
   4-nitrophenol [extracellular] <-> 4-nitrophenol [cytoplasm]

21. 4-Pyridoxal secretion
   H2O [cytoplasm] + ATP(4-) [cytoplasm] + 4-pyridoxic acid [cytoplasm] -> proton [cytoplasm] + ADP(3-) [cytoplasm] + hydrogenphosphate [cytoplasm] + 4-pyridoxic acid [extracellular]

22. glucuronidated compound transport
   H2O [cytoplasm] + ATP(4-) [cytoplasm] + 5alpha-Dihydrotestosterone glucuronide [cytoplasm] -> proton [cytoplasm] + ADP(3-) [cytoplasm] + hydrogenphosphate [cytoplasm] + 5alpha-Dihydrotestosterone glucuronide [extracellular]
   Genes: 100689208

23. sulfonated testosterone transport
   5alpha-Dihydrotestosterone sulfate [cytoplasm] <-> 5alpha-Dihydrotestosterone sulfate [extracellular]

24. 5 alpha dihydrotesterone transport
   17beta-hydroxy-5alpha-androstan-3-one [extracellular] <-> 17beta-hydroxy-5alpha-androstan-3-one [cytoplasm]

25. xenobiotic transport
   5 hydroxy omeprazole [extracellular] <-> 5 hydroxy omeprazole [cytoplasm]

26. 5-hydroxy-L-tryptophan secretion via secretory vesicle (ATP driven)
   2 H2O [cytoplasm] + 2 ATP(4-) [cytoplasm] + 3 5-hydroxy-L-tryptophan [cytoplasm] -> 2 proton [cytoplasm] + 2 ADP(3-) [cytoplasm] + 2 hydrogenphosphate [cytoplasm] + 3 5-hydroxy-L-tryptophan [extracellular]
   Genes: (100774860) or (100755842)

27. Transport of 5-S-methyl-5-thioadenosine
   5-Methylthioadenosine [extracellular] <-> 5-Methylthioadenosine [cytoplasm]

28. 5-Methyltetrahydrofolate transport via receptor binding and protolysis
   5-Methyltetrahydrofolate [extracellular] <-> 5-Methyltetrahydrofolate [cytoplasm]
   Genes: 100689330

29. 5-methyltetrahydrofolate transport via anion exchange
   hydroxide ion [cytoplasm] + 5-Methyltetrahydrofolate [extracellular] <-> hydroxide ion [extracellular] + 5-Methyltetrahydrofolate [cytoplasm]
   Genes: 100689407

30. 5-formyltetrahydrofolate transport via anion exchange
   hydroxide ion [cytoplasm] + 5-formyltetrahydrofolate(2-) [extracellular] <-> 5-formyltetrahydrofolate(2-) [cytoplasm] + hydroxide ion [extracellular]
   Genes: 100689407

31. folate transport via anion exchange
   hydroxide ion [cytoplasm] + Folate [extracellular] <-> hydroxide ion [extracellular] + Folate [cytoplasm]
   Genes: 100689407

32. Folate Transport by ABCa11
   H2O [cytoplasm] + ATP(4-) [cytoplasm] + Folate [cytoplasm] -> proton [cytoplasm] + ADP(3-) [cytoplasm] + hydrogenphosphate [cytoplasm] + Folate [extracellular]
   Genes: 100689208 or 100689220 or 100682535 or 100766754 or 100774121 or 100761503

33. folate uptake into the enterocytes
   proton [extracellular] + Folate [extracellular] -> proton [cytoplasm] + Folate [cytoplasm]
   Genes: 100757832

34. Folate facilitated diffusion
   Folate [extracellular] -> Folate [cytoplasm]

35. tetrahydrofolate transport via anion exchange
   hydroxide ion [cytoplasm] + 5,6,7,8-Tetrahydrofolate [extracellular] <-> hydroxide ion [extracellular] + 5,6,7,8-Tetrahydrofolate [cytoplasm]
   Genes: 100689407

36. Thiamine monophosphate transport in via anion antiport
   hydroxide ion [cytoplasm] + thiamine(1+) monophosphate(2-) [extracellular] <-> hydroxide ion [extracellular] + thiamine(1+) monophosphate(2-) [cytoplasm]
   Genes: (100763232) or (100757463)

37. Thiamine triphosphate transport in via anion antiport
   3 hydroxide ion [extracellular] + thiamine(1+) triphosphate(4-) [cytoplasm] -> 3 hydroxide ion [cytoplasm] + thiamine(1+) triphosphate(4-) [extracellular]
   Genes: (100763232) or (100757463)

38. chloride transport via hydroxide countertransport (2:1)
   2 Chloride [extracellular] + hydroxide ion [cytoplasm] -> 2 Chloride [cytoplasm] + hydroxide ion [extracellular]
   Genes: 100760402

39. glycine reversible transport via sodium and chloride symport (2:1:1)
   2 Sodium (1+) [extracellular] + Chloride [extracellular] + Glycine [extracellular] <-> 2 Sodium (1+) [cytoplasm] + Chloride [cytoplasm] + Glycine [cytoplasm]
   Genes: 100774471

40. glycine reversible transport via sodium and chloride symport (3:1:1)
   3 Sodium (1+) [extracellular] + Chloride [extracellular] + Glycine [extracellular] <-> 3 Sodium (1+) [cytoplasm] + Chloride [cytoplasm] + Glycine [cytoplasm]
   Genes: 100761450

41. bicarbonate transport (Cl-/HCO3- exchange)
   Bicarbonate [extracellular] + Chloride [cytoplasm] <-> Bicarbonate [cytoplasm] + Chloride [extracellular]
   Genes: (100762427) or (100752461) or (100755180) or (100767310)

42. transport of L-OH-Proline by the apical IMINO amino acid transporters in kidney and intestine
   2 Sodium (1+) [extracellular] + trans-4-hydroxy-L-proline [extracellular] + Chloride [extracellular] -> 2 Sodium (1+) [cytoplasm] + trans-4-hydroxy-L-proline [cytoplasm] + Chloride [cytoplasm]

43. exit of hydroxy-proline across the basolateral surface of enterocytes
   Sodium (1+) [extracellular] + trans-4-hydroxy-L-proline [cytoplasm] + L-alanine [extracellular] -> Sodium (1+) [cytoplasm] + trans-4-hydroxy-L-proline [extracellular] + L-alanine [cytoplasm]
   Genes: 100689351

44. Transport of trans-4-hydroxy-L-proline
   trans-4-hydroxy-L-proline [extracellular] <-> trans-4-hydroxy-L-proline [mitochondrion]

45. L-alanine/glutamine reversible exchange
   L-alanine [extracellular] + L-glutamine [cytoplasm] <-> L-alanine [cytoplasm] + L-glutamine [extracellular]
   Genes: 100689315 and 100769905

46. L-alanine/glycine reversible exchange
   L-alanine [extracellular] + Glycine [cytoplasm] <-> L-alanine [cytoplasm] + Glycine [extracellular]
   Genes: 100689315 and 100769905

47. L-alanine reversible transport via proton symport
   proton [extracellular] + L-alanine [extracellular] <-> proton [cytoplasm] + L-alanine [cytoplasm]
   Genes: (100765800) or (100766093)

48. Alanine transport (Na, H coupled)
   proton [cytoplasm] + 2 Sodium (1+) [extracellular] + L-alanine [extracellular] <-> proton [extracellular] + 2 Sodium (1+) [cytoplasm] + L-alanine [cytoplasm]
   Genes: (100767098) or (100754504)

49. L-alanine/L-asparagine Na-dependent exchange (Asn-L in)
   Sodium (1+) [extracellular] + L-alanine [cytoplasm] + L-asparagine [extracellular] -> Sodium (1+) [cytoplasm] + L-alanine [extracellular] + L-asparagine [cytoplasm]
   Genes: 100763902

50. L-alanine/L-asparagine Na-dependent exchange (Ala-L in)
   Sodium (1+) [extracellular] + L-alanine [extracellular] + L-asparagine [cytoplasm] -> Sodium (1+) [cytoplasm] + L-alanine [cytoplasm] + L-asparagine [extracellular]
   Genes: 100763902

51. L-alanine/L-cysteine Na-dependent exchange (Cys-L in)
   Sodium (1+) [extracellular] + L-alanine [cytoplasm] + L-cysteine [extracellular] -> Sodium (1+) [cytoplasm] + L-alanine [extracellular] + L-cysteine [cytoplasm]
   Genes: (100689351) or (100763902)

52. transport of L-Alanine into the intestinal cells by ATB0 transporter
   2 Sodium (1+) [extracellular] + L-alanine [extracellular] + Chloride [extracellular] -> 2 Sodium (1+) [cytoplasm] + L-alanine [cytoplasm] + Chloride [cytoplasm]
   Genes: 100751194

53. transport of L-Cystine into the cell in exchange for L-Alanine by b0,+AT transporter at the apical surfaces of the membranes of small intestine and renal cells.
   L-alanine [cytoplasm] + L-cystine [extracellular] -> L-alanine [extracellular] + L-cystine [cytoplasm]

54. L-alanine/L-cysteine Na-dependent exchange (Ala-L in)
   Sodium (1+) [extracellular] + L-alanine [extracellular] + L-cysteine [cytoplasm] -> Sodium (1+) [cytoplasm] + L-alanine [cytoplasm] + L-cysteine [extracellular]
   Genes: (100689351) or (100763902)

55. L-alanine/L-glutamine Na-dependent exchange (Gln-L in)
   Sodium (1+) [extracellular] + L-alanine [cytoplasm] + L-glutamine [extracellular] -> Sodium (1+) [cytoplasm] + L-alanine [extracellular] + L-glutamine [cytoplasm]
   Genes: 100763902

56. L-alanine/L-glutamine Na-dependent exchange (Ala-L in)
   Sodium (1+) [extracellular] + L-alanine [extracellular] + L-glutamine [cytoplasm] -> Sodium (1+) [cytoplasm] + L-alanine [cytoplasm] + L-glutamine [extracellular]
   Genes: 100763902

57. transport of L-Ornithine into the cell in exchange for L-Alanine by b0,+AT transporter at the apical surfaces of the membranes of small intestine and renal cells.
   L-alanine [cytoplasm] + Ornithine [extracellular] -> L-alanine [extracellular] + Ornithine [cytoplasm]
   Genes: 100765887 and 100759612

58. L-alanine/L-serine Na-dependent exchange (Ala-L in)
   Sodium (1+) [extracellular] + L-alanine [extracellular] + L-serine [cytoplasm] -> Sodium (1+) [cytoplasm] + L-alanine [cytoplasm] + L-serine [extracellular]
   Genes: (100689351) or (100763902)

59. Amino Acid-Polyamine-Organocation (APC) TCDB:2.A.3.8.1
   L-alanine [extracellular] + L-serine [cytoplasm] <-> L-alanine [cytoplasm] + L-serine [extracellular]

60. Amino Acid-Polyamine-Organocation (APC) TCDB:2.A.3.8.1
   L-alanine [extracellular] + L-methionine [cytoplasm] <-> L-alanine [cytoplasm] + L-methionine [extracellular]

61. Amino Acid-Polyamine-Organocation (APC) TCDB:2.A.3.8.1
   L-alanine [extracellular] + L-tryptophan [cytoplasm] <-> L-alanine [cytoplasm] + L-tryptophan [extracellular]

62. Amino Acid-Polyamine-Organocation (APC) TCDB:2.A.3.8.1
   L-alanine [extracellular] + L-phenylalanine [cytoplasm] <-> L-alanine [cytoplasm] + L-phenylalanine [extracellular]

63. Amino Acid-Polyamine-Organocation (APC) TCDB:2.A.3.8.1
   L-alanine [extracellular] + L-tyrosine [cytoplasm] <-> L-alanine [cytoplasm] + L-tyrosine [extracellular]

64. Amino Acid-Polyamine-Organocation (APC) TCDB:2.A.3.8.1
   L-alanine [extracellular] + L-cysteine [cytoplasm] <-> L-alanine [cytoplasm] + L-cysteine [extracellular]

65. Amino Acid-Polyamine-Organocation (APC) TCDB:2.A.3.8.1
   L-leucine [cytoplasm] + L-alanine [extracellular] <-> L-leucine [extracellular] + L-alanine [cytoplasm]

66. Amino Acid-Polyamine-Organocation (APC) TCDB:2.A.3.8.1
   L-alanine [extracellular] + L-proline [cytoplasm] <-> L-alanine [cytoplasm] + L-proline [extracellular]

67. Amino Acid-Polyamine-Organocation (APC) TCDB:2.A.3.8.1
   L-alanine [extracellular] + L-asparagine [cytoplasm] <-> L-alanine [cytoplasm] + L-asparagine [extracellular]

68. Amino Acid-Polyamine-Organocation (APC) TCDB:2.A.3.8.1
   L-alanine [extracellular] + L-valine [cytoplasm] <-> L-alanine [cytoplasm] + L-valine [extracellular]

69. Amino Acid-Polyamine-Organocation (APC) TCDB:2.A.3.8.1
   L-alanine [extracellular] + L-threonine [cytoplasm] <-> L-alanine [cytoplasm] + L-threonine [extracellular]

70. Amino Acid-Polyamine-Organocation (APC) TCDB:2.A.3.8.1
   L-alanine [extracellular] + L-homoserine [cytoplasm] <-> L-alanine [cytoplasm] + L-homoserine [extracellular]

71. Amino Acid-Polyamine-Organocation (APC) TCDB:2.A.3.8.1
   L-alanine [extracellular] + L-isoleucine [cytoplasm] <-> L-alanine [cytoplasm] + L-isoleucine [extracellular]

72. Y+LAT2 Utilized transport
   Sodium (1+) [extracellular] + L-alanine [cytoplasm] + Glycine [extracellular] -> Sodium (1+) [cytoplasm] + L-alanine [extracellular] + Glycine [cytoplasm]
   Genes: 100760403 and 100689315

73. Alanine-Sodium symporter
   Sodium (1+) [extracellular] + L-alanine [extracellular] -> Sodium (1+) [cytoplasm] + L-alanine [cytoplasm]
   Genes: (100769511) or (100689188) or (100769795) or (100751194) or (100758864) or (100769158) or (100762871) or (100762288) or (100762550)

74. Y+LAT2 Utilized transport
   Sodium (1+) [extracellular] + L-alanine [cytoplasm] + L-methionine [extracellular] -> Sodium (1+) [cytoplasm] + L-alanine [extracellular] + L-methionine [cytoplasm]
   Genes: 100760403 and 100689315

75. L-alanine/L-threonine Na-dependent exchange (Ala-L in)
   Sodium (1+) [extracellular] + L-alanine [extracellular] + L-threonine [cytoplasm] -> Sodium (1+) [cytoplasm] + L-alanine [cytoplasm] + L-threonine [extracellular]
   Genes: (100689351) or (100763902)

76. Y+LAT2 Utilized transport
   Sodium (1+) [extracellular] + L-alanine [cytoplasm] + L-tryptophan [extracellular] -> Sodium (1+) [cytoplasm] + L-alanine [extracellular] + L-tryptophan [cytoplasm]
   Genes: 100760403 and 100689315

77. transport of Alanine by y+LAT1 or y+LAT2 with co-transporter of h in small intestine and kidney
   proton [extracellular] + L-alanine [extracellular] + L-argininium(1+) [cytoplasm] -> proton [cytoplasm] + L-alanine [cytoplasm] + L-argininium(1+) [extracellular]
   Genes: (100689315 and 100760403) or (100689315 and 100768258)

78. Y+LAT2 Utilized transport
   Sodium (1+) [extracellular] + L-alanine [cytoplasm] + L-phenylalanine [extracellular] -> Sodium (1+) [cytoplasm] + L-alanine [extracellular] + L-phenylalanine [cytoplasm]
   Genes: 100760403 and 100689315

79. Y+LAT2 Utilized transport
   Sodium (1+) [extracellular] + L-alanine [extracellular] + Glycine [cytoplasm] -> Sodium (1+) [cytoplasm] + L-alanine [cytoplasm] + Glycine [extracellular]
   Genes: 100760403 and 100689315

80. Y+LAT2 Utilized transport
   Sodium (1+) [extracellular] + L-alanine [cytoplasm] + L-tyrosine [extracellular] -> Sodium (1+) [cytoplasm] + L-alanine [extracellular] + L-tyrosine [cytoplasm]
   Genes: 100760403 and 100689315

81. Y+LAT2 Utilized transport
   Sodium (1+) [extracellular] + L-alanine [extracellular] + L-methionine [cytoplasm] -> Sodium (1+) [cytoplasm] + L-alanine [cytoplasm] + L-methionine [extracellular]
   Genes: 100760403 and 100689315

82. Y+LAT2 Utilized transport
   L-leucine [extracellular] + Sodium (1+) [extracellular] + L-alanine [cytoplasm] -> L-leucine [cytoplasm] + Sodium (1+) [cytoplasm] + L-alanine [extracellular]
   Genes: 100760403 and 100689315

83. Y+LAT2 Utilized transport
   Sodium (1+) [extracellular] + L-alanine [extracellular] + L-tryptophan [cytoplasm] -> Sodium (1+) [cytoplasm] + L-alanine [cytoplasm] + L-tryptophan [extracellular]
   Genes: 100760403 and 100689315

84. Y+LAT2 Utilized transport
   Sodium (1+) [extracellular] + L-alanine [cytoplasm] + L-proline [extracellular] -> Sodium (1+) [cytoplasm] + L-alanine [extracellular] + L-proline [cytoplasm]
   Genes: 100760403 and 100689315

85. Y+LAT2 Utilized transport
   Sodium (1+) [extracellular] + L-alanine [extracellular] + L-phenylalanine [cytoplasm] -> Sodium (1+) [cytoplasm] + L-alanine [cytoplasm] + L-phenylalanine [extracellular]
   Genes: 100760403 and 100689315

86. Y+LAT2 Utilized transport
   Sodium (1+) [extracellular] + L-alanine [cytoplasm] + L-valine [extracellular] -> Sodium (1+) [cytoplasm] + L-alanine [extracellular] + L-valine [cytoplasm]
   Genes: 100760403 and 100689315

87. Y+LAT2 Utilized transport
   Sodium (1+) [extracellular] + L-alanine [extracellular] + L-tyrosine [cytoplasm] -> Sodium (1+) [cytoplasm] + L-alanine [cytoplasm] + L-tyrosine [extracellular]
   Genes: 100760403 and 100689315

88. Y+LAT2 Utilized transport
   Sodium (1+) [extracellular] + L-alanine [cytoplasm] + L-homoserine [extracellular] -> Sodium (1+) [cytoplasm] + L-alanine [extracellular] + L-homoserine [cytoplasm]
   Genes: 100760403 and 100689315

89. Y+LAT2 Utilized transport
   L-leucine [cytoplasm] + Sodium (1+) [extracellular] + L-alanine [extracellular] -> L-leucine [extracellular] + Sodium (1+) [cytoplasm] + L-alanine [cytoplasm]
   Genes: 100760403 and 100689315

90. Y+LAT2 Utilized transport
   Sodium (1+) [extracellular] + L-alanine [cytoplasm] + L-isoleucine [extracellular] -> Sodium (1+) [cytoplasm] + L-alanine [extracellular] + L-isoleucine [cytoplasm]
   Genes: 100760403 and 100689315

91. Y+LAT2 Utilized transport
   Sodium (1+) [extracellular] + L-alanine [extracellular] + L-proline [cytoplasm] -> Sodium (1+) [cytoplasm] + L-alanine [cytoplasm] + L-proline [extracellular]
   Genes: 100760403 and 100689315

92. Amino Acid-Polyamine-Organocation (APC) TCDB:2.A.3.8.15
   L-alanine [cytoplasm] + L-lysinium(1+) [extracellular] -> L-alanine [extracellular] + L-lysinium(1+) [cytoplasm]
   Genes: 100760403 and 100689315

93. Y+LAT2 Utilized transport
   Sodium (1+) [extracellular] + L-alanine [extracellular] + L-valine [cytoplasm] -> Sodium (1+) [cytoplasm] + L-alanine [cytoplasm] + L-valine [extracellular]
   Genes: 100760403 and 100689315

94. Amino Acid-Polyamine-Organocation (APC) TCDB:2.A.3.8.15
   L-alanine [cytoplasm] + L-argininium(1+) [extracellular] -> L-alanine [extracellular] + L-argininium(1+) [cytoplasm]
   Genes: 100760403 and 100689315

95. Y+LAT2 Utilized transport
   Sodium (1+) [extracellular] + L-alanine [extracellular] + L-homoserine [cytoplasm] -> Sodium (1+) [cytoplasm] + L-alanine [cytoplasm] + L-homoserine [extracellular]
   Genes: 100760403 and 100689315

96. Amino Acid-Polyamine-Organocation (APC) TCDB:2.A.3.8.15
   L-alanine [cytoplasm] + L-histidine [extracellular] -> L-alanine [extracellular] + L-histidine [cytoplasm]
   Genes: 100760403 and 100689315

97. Y+LAT2 Utilized transport
   Sodium (1+) [extracellular] + L-alanine [extracellular] + L-isoleucine [cytoplasm] -> Sodium (1+) [cytoplasm] + L-alanine [cytoplasm] + L-isoleucine [extracellular]
   Genes: 100760403 and 100689315

98. Amino Acid-Polyamine-Organocation (APC) TCDB:2.A.3.8.15
   L-alanine [cytoplasm] + L-citrulline [extracellular] -> L-alanine [extracellular] + L-citrulline [cytoplasm]
   Genes: 100760403 and 100689315

99. Y+LAT2 Utilized transport
   Sodium (1+) [extracellular] + L-alanine [extracellular] + L-lysinium(1+) [cytoplasm] -> Sodium (1+) [cytoplasm] + L-alanine [cytoplasm] + L-lysinium(1+) [extracellular]
   Genes: 100760403 and 100689315

100. L-alanine/L-serine Na-dependent exchange (Ser-L in)
   Sodium (1+) [extracellular] + L-alanine [cytoplasm] + L-serine [extracellular] -> Sodium (1+) [cytoplasm] + L-alanine [extracellular] + L-serine [cytoplasm]
   Genes: (100689351) or (100763902)

101. Y+LAT2 Utilized transport
   Sodium (1+) [extracellular] + L-alanine [extracellular] + L-argininium(1+) [cytoplasm] -> Sodium (1+) [cytoplasm] + L-alanine [cytoplasm] + L-argininium(1+) [extracellular]
   Genes: 100760403 and 100689315

102. L-alanine/L-threonine Na-dependent exchange (Thr-L in)
   Sodium (1+) [extracellular] + L-alanine [cytoplasm] + L-threonine [extracellular] -> Sodium (1+) [cytoplasm] + L-alanine [extracellular] + L-threonine [cytoplasm]
   Genes: (100689351) or (100763902)

103. Y+LAT2 Utilized transport
   Sodium (1+) [extracellular] + L-alanine [extracellular] + Ornithine [cytoplasm] -> Sodium (1+) [cytoplasm] + L-alanine [cytoplasm] + Ornithine [extracellular]
   Genes: 100760403 and 100689315

104. HCO3/Na transporter, extracellular
   Sodium (1+) [extracellular] + 3 Bicarbonate [extracellular] <-> 3 Bicarbonate [cytoplasm] + Sodium (1+) [cytoplasm]
   Genes: 100763623

105. bilirubin beta-diglucuronide transport via bicarbonate countertransport
   Bicarbonate [cytoplasm] + bis(beta-glucosyluronate)bilirubin [extracellular] <-> Bicarbonate [extracellular] + bis(beta-glucosyluronate)bilirubin [cytoplasm]
   Genes: 100774298

106. bilirubin beta-diglucuronide transport MDR
   H2O [cytoplasm] + ATP(4-) [cytoplasm] + bis(beta-glucosyluronate)bilirubin [cytoplasm] -> proton [cytoplasm] + ADP(3-) [cytoplasm] + hydrogenphosphate [cytoplasm] + bis(beta-glucosyluronate)bilirubin [extracellular]
   Genes: (100689220) or (100689208)

107. Organic anion transporter 5 Utilized transport
   bis(beta-glucosyluronate)bilirubin [extracellular] <-> bis(beta-glucosyluronate)bilirubin [cytoplasm]
   Genes: 100758921

108. bilirubin monoglucuronide transport via bicarbonate countertransport
   Bicarbonate [cytoplasm] + mono(glucosyluronic acid)bilirubin [extracellular] <-> Bicarbonate [extracellular] + mono(glucosyluronic acid)bilirubin [cytoplasm]
   Genes: 100774298

109. bilirubin monoglucuronide transport MDR
   H2O [cytoplasm] + ATP(4-) [cytoplasm] + mono(glucosyluronic acid)bilirubin [cytoplasm] -> proton [cytoplasm] + ADP(3-) [cytoplasm] + hydrogenphosphate [cytoplasm] + mono(glucosyluronic acid)bilirubin [extracellular]
   Genes: (100689220) or (100689208)

110. Organic anion transporter 5 Utilized transport
   mono(glucosyluronic acid)bilirubin [extracellular] <-> mono(glucosyluronic acid)bilirubin [cytoplasm]
   Genes: 100758921

111. bilirubin transport via bicarbonate countertransport
   Bicarbonate [cytoplasm] + bilirubin(2-) [extracellular] <-> Bicarbonate [extracellular] + bilirubin(2-) [cytoplasm]
   Genes: 100774298

112. cholate transport via bicarbonate countertransport
   Bicarbonate [cytoplasm] + Cholate [extracellular] <-> Bicarbonate [extracellular] + Cholate [cytoplasm]
   Genes: (100771487) or (100774298) or (100771780)

113. ABC bile acid transporter
   H2O [cytoplasm] + ATP(4-) [cytoplasm] + Cholate [cytoplasm] -> proton [cytoplasm] + ADP(3-) [cytoplasm] + hydrogenphosphate [cytoplasm] + Cholate [extracellular]
   Genes: (100767558) or (100762480)

114. cholate transport via sodium cotransport
   2 Sodium (1+) [extracellular] + Cholate [extracellular] -> 2 Sodium (1+) [cytoplasm] + Cholate [cytoplasm]
   Genes: (100756998) or (100689396) or (100770143) or (100753263) or (100760229)

115. Transport of 5-oxoprolinate
   2 Sodium (1+) [extracellular] + 5-oxoprolinate [extracellular] <-> 2 Sodium (1+) [cytoplasm] + 5-oxoprolinate [cytoplasm]

116. 4-aminobutyrate reversible transport in via sodium symport (1:2)
   2 Sodium (1+) [extracellular] + 4-Aminobutanoate, GABA [extracellular] <-> 2 Sodium (1+) [cytoplasm] + 4-Aminobutanoate, GABA [cytoplasm]
   Genes: (100752749) or (100760370) or (100752493) or (100752445)

117. 4-aminobutyrate reversible transport in via proton symport
   proton [extracellular] + 4-Aminobutanoate, GABA [extracellular] <-> proton [cytoplasm] + 4-Aminobutanoate, GABA [cytoplasm]
   Genes: (100765800) or (100766093)

118. GABA secretion via secretory vesicle (ATP driven)
   H2O [cytoplasm] + ATP(4-) [cytoplasm] + 3 4-Aminobutanoate, GABA [cytoplasm] -> proton [cytoplasm] + ADP(3-) [cytoplasm] + hydrogenphosphate [cytoplasm] + 3 4-Aminobutanoate, GABA [extracellular]
   Genes: 100760747

119. AKG transport via sodium symport
   3 Sodium (1+) [extracellular] + 2-Oxoglutarate [extracellular] <-> 2-Oxoglutarate [cytoplasm] + 3 Sodium (1+) [cytoplasm]
   Genes: 100750672

120. Pyruvate/2-oxoglutarate extracellular transport
   2-Oxoglutarate [cytoplasm] + pyruvate [extracellular] <-> pyruvate [cytoplasm] + 2-Oxoglutarate [extracellular]

121. Oxoglutarate active transport
   Sodium (1+) [extracellular] + 2-Oxoglutarate [extracellular] -> 2-Oxoglutarate [cytoplasm] + Sodium (1+) [cytoplasm]

122. 2-oxoglutarate/Acetate extracellular transport
   acetate [cytoplasm] + 2-Oxoglutarate [extracellular] <-> 2-Oxoglutarate [cytoplasm] + acetate [extracellular]

123. acetate reversible transport via proton symport
   proton [extracellular] + acetate [extracellular] <-> proton [cytoplasm] + acetate [cytoplasm]
   Genes: (100775004) or (100768407) or (100756769) or (100772122) or (100752961)

124. Acetoacetate/Acetate extracellular transport
   acetoacetate [cytoplasm] + acetate [extracellular] <-> acetoacetate [extracellular] + acetate [cytoplasm]

125. 2-Hydroxybutyrate/Acetate extracellular transport
   2-Hydroxybutyrate [cytoplasm] + acetate [extracellular] <-> 2-Hydroxybutyrate [extracellular] + acetate [cytoplasm]
   Genes: 100755850

126. 2-hydroxybutyrate cotransport with proton
   2-Hydroxybutyrate [extracellular] + proton [extracellular] <-> proton [cytoplasm] + 2-Hydroxybutyrate [cytoplasm]
   Genes: (100768407) or (100775004) or (100772122) or (100756769) or (100752961)

127. 2-Hydroxybutyrate/Acetoacetate extracellular transport
   2-Hydroxybutyrate [extracellular] + acetoacetate [cytoplasm] <-> 2-Hydroxybutyrate [cytoplasm] + acetoacetate [extracellular]
   Genes: 100755850

128. 2-Hydroxybutyrate/pyruvate extracellular transport
   2-Hydroxybutyrate [cytoplasm] + pyruvate [extracellular] <-> pyruvate [cytoplasm] + 2-Hydroxybutyrate [extracellular]
   Genes: 100755850

129. 2-Hydroxybutyrate/Formate extracellular transport
   2-Hydroxybutyrate [cytoplasm] + Formate [extracellular] <-> 2-Hydroxybutyrate [extracellular] + Formate [cytoplasm]
   Genes: 100755850

130. 2-Hydroxybutyrate/Propionate extracellular transport
   2-Hydroxybutyrate [cytoplasm] + propionate [extracellular] <-> 2-Hydroxybutyrate [extracellular] + propionate [cytoplasm]
   Genes: 100755850

131. 2-Hydroxybutyrate/Lactate extracellular transport
   2-Hydroxybutyrate [cytoplasm] + (S)-lactate [extracellular] <-> 2-Hydroxybutyrate [extracellular] + (S)-lactate [cytoplasm]
   Genes: 100755850

132. 2-Hydroxybutyrate/Butyrate extracellular transport
   2-Hydroxybutyrate [cytoplasm] + butyrate [extracellular] <-> 2-Hydroxybutyrate [extracellular] + butyrate [cytoplasm]
   Genes: 100755850

133. 2-Hydroxybutyrate/retinoate extracellular transport
   2-Hydroxybutyrate [cytoplasm] + all-trans-retinoate [extracellular] <-> 2-Hydroxybutyrate [extracellular] + all-trans-retinoate [cytoplasm]

134. 2-oxoglutarate/2-hydroxybutyrate extracellular transport
   2-Hydroxybutyrate [cytoplasm] + 2-Oxoglutarate [extracellular] <-> 2-Oxoglutarate [cytoplasm] + 2-Hydroxybutyrate [extracellular]

135. 3-hydroxybutyrate/2-hydroxybutyrate extracellular transport
   2-Hydroxybutyrate [cytoplasm] + (R)-3-hydroxybutyrate [extracellular] <-> 2-Hydroxybutyrate [extracellular] + (R)-3-hydroxybutyrate [cytoplasm]
   Genes: 100755850

136. (R)-3-Hydroxybutanoate transport via H+ symport
   proton [extracellular] + (R)-3-hydroxybutyrate [extracellular] <-> proton [cytoplasm] + (R)-3-hydroxybutyrate [cytoplasm]

137. Pyruvate/3-hydroxybutyrate extracellular transport
   (R)-3-hydroxybutyrate [cytoplasm] + pyruvate [extracellular] <-> pyruvate [cytoplasm] + (R)-3-hydroxybutyrate [extracellular]
   Genes: 100755850

138. 2-oxoglutarate/3-hydroxybutyrate extracellular transport
   2-Oxoglutarate [extracellular] + (R)-3-hydroxybutyrate [cytoplasm] <-> 2-Oxoglutarate [cytoplasm] + (R)-3-hydroxybutyrate [extracellular]

139. 2-oxoglutarate/Formate extracellular transport
   2-Oxoglutarate [extracellular] + Formate [cytoplasm] <-> 2-Oxoglutarate [cytoplasm] + Formate [extracellular]

140. 2-oxoglutarate/Propionate extracellular transport
   2-Oxoglutarate [extracellular] + propionate [cytoplasm] <-> 2-Oxoglutarate [cytoplasm] + propionate [extracellular]

141. 2-oxoglutarate/Acetoacetate extracellular transport
   acetoacetate [cytoplasm] + 2-Oxoglutarate [extracellular] <-> 2-Oxoglutarate [cytoplasm] + acetoacetate [extracellular]

142. acetoacetate transport via proton symport
   proton [extracellular] + acetoacetate [extracellular] <-> proton [cytoplasm] + acetoacetate [cytoplasm]
   Genes: (100775004) or (100768407) or (100756769) or (100772122) or (100752961)

143. Acetoacetate/Pyruvate extracellular transport
   acetoacetate [cytoplasm] + pyruvate [extracellular] <-> pyruvate [cytoplasm] + acetoacetate [extracellular]

144. Acetoacetate/formate extracellular transport
   acetoacetate [cytoplasm] + Formate [extracellular] <-> acetoacetate [extracellular] + Formate [cytoplasm]

145. Acetoacetate/Pyruvate extracellular transport
   acetoacetate [cytoplasm] + propionate [extracellular] <-> acetoacetate [extracellular] + propionate [cytoplasm]

146. Acetoacetate/lactate extracellular transport
   acetoacetate [cytoplasm] + (S)-lactate [extracellular] <-> acetoacetate [extracellular] + (S)-lactate [cytoplasm]

147. Acetoacetate/retinoate extracellular transport
   acetoacetate [cytoplasm] + all-trans-retinoate [extracellular] <-> acetoacetate [extracellular] + all-trans-retinoate [cytoplasm]

148. Butyrate/Acetoacetate extracellular transport
   acetoacetate [extracellular] + butyrate [cytoplasm] <-> acetoacetate [cytoplasm] + butyrate [extracellular]
   Genes: 100755850

149. 3-hydroxybutyrate/Acetoacetate extracellular transport
   acetoacetate [extracellular] + (R)-3-hydroxybutyrate [cytoplasm] <-> acetoacetate [cytoplasm] + (R)-3-hydroxybutyrate [extracellular]
   Genes: 100755850

150. Acetate/3-hydroxybutyrate extracellular transport
   acetate [extracellular] + (R)-3-hydroxybutyrate [cytoplasm] <-> acetate [cytoplasm] + (R)-3-hydroxybutyrate [extracellular]
   Genes: 100755850

151. Pyruvate/Acetate extracellular transport
   acetate [cytoplasm] + pyruvate [extracellular] <-> pyruvate [cytoplasm] + acetate [extracellular]
   Genes: 100755850

152. Acetate active transport
   Sodium (1+) [extracellular] + acetate [extracellular] -> Sodium (1+) [cytoplasm] + acetate [cytoplasm]

153. Acetate/formate extracellular transport
   acetate [extracellular] + Formate [cytoplasm] <-> acetate [cytoplasm] + Formate [extracellular]
   Genes: 100755850

154. Acetate/Propionate extracellular transport
   acetate [extracellular] + propionate [cytoplasm] <-> acetate [cytoplasm] + propionate [extracellular]
   Genes: 100755850

155. Acetate/Lactate extracellular transport
   acetate [extracellular] + (S)-lactate [cytoplasm] <-> acetate [cytoplasm] + (S)-lactate [extracellular]
   Genes: 100755850

156. Acetate/Butyrate extracellular transport
   acetate [extracellular] + butyrate [cytoplasm] <-> acetate [cytoplasm] + butyrate [extracellular]
   Genes: 100755850

157. Acetate/retinoate extracellular transport
   acetate [extracellular] + all-trans-retinoate [cytoplasm] <-> acetate [cytoplasm] + all-trans-retinoate [extracellular]

158. Pyruvate/retinoate extracellular transport
   pyruvate [extracellular] + all-trans-retinoate [cytoplasm] <-> pyruvate [cytoplasm] + all-trans-retinoate [extracellular]

159. pyruvate reversible transport via proton symport
   proton [extracellular] + pyruvate [extracellular] <-> proton [cytoplasm] + pyruvate [cytoplasm]
   Genes: (100768407) or (100775004)

160. pyruvate transport via sodium symport
   2 Sodium (1+) [extracellular] + pyruvate [extracellular] <-> pyruvate [cytoplasm] + 2 Sodium (1+) [cytoplasm]
   Genes: (100773217) or (100760313)

161. L-ascorbate transport via proton symport
   Sodium (1+) [extracellular] + L-ascorbate [extracellular] <-> Sodium (1+) [cytoplasm] + L-ascorbate [cytoplasm]

162. L-ascorbate transport via facilitated diffusion
   L-ascorbate [extracellular] <-> L-ascorbate [cytoplasm]

163. L-ascorbate transport via proton symport (1:2 ascb/na ratio)
   2 Sodium (1+) [extracellular] + L-ascorbate [extracellular] <-> 2 Sodium (1+) [cytoplasm] + L-ascorbate [cytoplasm]
   Genes: (100757803) or (100761922) or (100762656)

164. L-ascorbate transport via facilitated diffusion
   L-ascorbate [endoplasmic_reticulum] <-> L-ascorbate [cytoplasm]

165. Asparagine transport (Na, H coupled)
   proton [cytoplasm] + 2 Sodium (1+) [extracellular] + L-asparagine [extracellular] <-> proton [extracellular] + 2 Sodium (1+) [cytoplasm] + L-asparagine [cytoplasm]
   Genes: (100767098) or (100754504)

166. transport of L-Asparagine into the cell and efflux of L-Phenylalanine out of the cell by LAT2 on the basolateral surfaces of kidney and intestine and Amino Acid-Polyamine-Organocation (APC) TCDB:2.A.3.8.1
   L-asparagine [extracellular] + L-phenylalanine [cytoplasm] <-> L-asparagine [cytoplasm] + L-phenylalanine [extracellular]
   Genes: 100770731 and 100689315

167. L-cysteine/L-asparagine Na-dependent exchange (Cys-L in)
   Sodium (1+) [extracellular] + L-asparagine [cytoplasm] + L-cysteine [extracellular] -> Sodium (1+) [cytoplasm] + L-asparagine [extracellular] + L-cysteine [cytoplasm]
   Genes: 100763902

168. transport of L-Asparagine into the intestinal cells by ATB0 transporter
   2 Sodium (1+) [extracellular] + Chloride [extracellular] + L-asparagine [extracellular] -> 2 Sodium (1+) [cytoplasm] + Chloride [cytoplasm] + L-asparagine [cytoplasm]
   Genes: 100751194

169. L-glutamine/L-asparagine Na-dependent exchange (Gln-L in)
   Sodium (1+) [extracellular] + L-asparagine [cytoplasm] + L-glutamine [extracellular] -> Sodium (1+) [cytoplasm] + L-asparagine [extracellular] + L-glutamine [cytoplasm]
   Genes: 100763902

170. L-cysteine/L-asparagine Na-dependent exchange (Asn-L in)
   Sodium (1+) [extracellular] + L-asparagine [extracellular] + L-cysteine [cytoplasm] -> Sodium (1+) [cytoplasm] + L-asparagine [cytoplasm] + L-cysteine [extracellular]
   Genes: 100763902

171. Amino Acid-Polyamine-Organocation (APC) TCDB:2.A.3.8.1
   L-asparagine [cytoplasm] + Glycine [extracellular] <-> Glycine [cytoplasm] + L-asparagine [extracellular]

172. L-glutamine/L-asparagine Na-dependent exchange (Asn-L in)
   Sodium (1+) [extracellular] + L-asparagine [extracellular] + L-glutamine [cytoplasm] -> Sodium (1+) [cytoplasm] + L-asparagine [cytoplasm] + L-glutamine [extracellular]
   Genes: 100763902

173. Amino Acid-Polyamine-Organocation (APC) TCDB:2.A.3.8.1
   L-asparagine [cytoplasm] + L-glutamine [extracellular] <-> L-asparagine [extracellular] + L-glutamine [cytoplasm]

174. L-serine/L-asparagine Na-dependent exchange (Asn-L in)
   Sodium (1+) [extracellular] + L-asparagine [extracellular] + L-serine [cytoplasm] -> Sodium (1+) [cytoplasm] + L-asparagine [cytoplasm] + L-serine [extracellular]
   Genes: 100763902

175. Amino Acid-Polyamine-Organocation (APC) TCDB:2.A.3.8.1
   L-asparagine [cytoplasm] + L-serine [extracellular] <-> L-asparagine [extracellular] + L-serine [cytoplasm]

176. L-asparagine transport in via sodium symport
   Sodium (1+) [extracellular] + L-asparagine [extracellular] -> Sodium (1+) [cytoplasm] + L-asparagine [cytoplasm]
   Genes: (100769511) or (100689188) or (100769795) or (100751194) or (100758864) or (100769158) or (100762871) or (100762288)

177. Amino Acid-Polyamine-Organocation (APC) TCDB:2.A.3.8.1
   L-asparagine [cytoplasm] + L-methionine [extracellular] <-> L-asparagine [extracellular] + L-methionine [cytoplasm]

178. L-threonine/L-asparagine Na-dependent exchange (Asn-L in)
   Sodium (1+) [extracellular] + L-asparagine [extracellular] + L-threonine [cytoplasm] -> Sodium (1+) [cytoplasm] + L-asparagine [cytoplasm] + L-threonine [extracellular]
   Genes: (100763902) or (100689351)

179. Amino Acid-Polyamine-Organocation (APC) TCDB:2.A.3.8.1
   L-asparagine [cytoplasm] + L-tryptophan [extracellular] <-> L-asparagine [extracellular] + L-tryptophan [cytoplasm]

180. Amino Acid-Polyamine-Organocation (APC) TCDB:2.A.3.8.1
   L-asparagine [cytoplasm] + L-tyrosine [extracellular] <-> L-asparagine [extracellular] + L-tyrosine [cytoplasm]

181. Amino Acid-Polyamine-Organocation (APC) TCDB:2.A.3.8.1
   L-asparagine [cytoplasm] + L-cysteine [extracellular] <-> L-asparagine [extracellular] + L-cysteine [cytoplasm]
   Genes: 100768667 and 100689315

182. Amino Acid-Polyamine-Organocation (APC) TCDB:2.A.3.8.1
   L-leucine [extracellular] + L-asparagine [cytoplasm] <-> L-leucine [cytoplasm] + L-asparagine [extracellular]
   Genes: 100768667 and 100689315

183. Amino Acid-Polyamine-Organocation (APC) TCDB:2.A.3.8.1
   L-asparagine [cytoplasm] + L-proline [extracellular] <-> L-asparagine [extracellular] + L-proline [cytoplasm]
   Genes: 100768667 and 100689315

184. Amino Acid-Polyamine-Organocation (APC) TCDB:2.A.3.8.1
   L-asparagine [extracellular] + L-valine [cytoplasm] <-> L-asparagine [cytoplasm] + L-valine [extracellular]
   Genes: 100768667 and 100689315

185. Amino Acid-Polyamine-Organocation (APC) TCDB:2.A.3.8.1
   L-asparagine [extracellular] + L-threonine [cytoplasm] <-> L-asparagine [cytoplasm] + L-threonine [extracellular]
   Genes: 100768667 and 100689315

186. Amino Acid-Polyamine-Organocation (APC) TCDB:2.A.3.8.1
   L-asparagine [extracellular] + L-homoserine [cytoplasm] <-> L-asparagine [cytoplasm] + L-homoserine [extracellular]
   Genes: 100768667 and 100689315

187. Amino Acid-Polyamine-Organocation (APC) TCDB:2.A.3.8.1
   L-asparagine [extracellular] + L-isoleucine [cytoplasm] <-> L-asparagine [cytoplasm] + L-isoleucine [extracellular]
   Genes: 100768667 and 100689315